Histidine metabolism in an organism or community that the file does not name
Subsystem of SRR9220374.asm1 (Gibbons-Lab/2021_microbiome_course_data), a genome-scale metabolic model of an organism or community that the file does not name. It holds 15 reactions and 15 genes.
The model file names no subsystems; reactions are grouped by the subsystem or pathway that their identifiers have in BiGG, VMH, KEGG or MetaCyc, so a group may be only a fragment of its pathway.

1. Phosphoribosylpyrophosphate synthetase (PRPPS), EC 2.7.6.1
   ATP + Alpha-D-Ribose 5-phosphate <=> AMP + H+ + 5-Phospho-alpha-D-ribose 1-diphosphate  (cytosol)
   Genes: k141_17_113 or k141_51_374

2. ATP phosphoribosyltransferase (ATPPRT), EC 2.4.2.17
   ATP + 5-Phospho-alpha-D-ribose 1-diphosphate => Diphosphate + 1-(5-Phosphoribosyl)-ATP  (cytosol)
   Genes: k141_42_206

3. Phosphoribosyl-ATP pyrophosphatase (PRATPP), EC 3.6.1.31
   H2O + 1-(5-Phosphoribosyl)-ATP => H+ + Diphosphate + 1-(5-Phosphoribosyl)-AMP  (cytosol)
   Genes: k141_16_148 or k141_42_199 or k141_42_205

4. Phosphoribosyl-AMP cyclohydrolase (PRAMPC), EC 3.5.4.19
   H2O + 1-(5-Phosphoribosyl)-AMP => 1-(5-Phosphoribosyl)-5-[(5-phosphoribosylamino)methylideneamino]imidazole-4-carboxamide  (cytosol)
   Genes: k141_42_199 or k141_42_205

5. 1-(5-phosphoribosyl)-5-[(5-phosphoribosylamino)methylideneamino)imidazole-4-carboxamide isomerase (PRMICI), EC 5.3.1.16
   1-(5-Phosphoribosyl)-5-[(5-phosphoribosylamino)methylideneamino]imidazole-4-carboxamide <=> 5-[(5-phospho-1-deoxyribulos-1-ylamino)methylideneamino]-1-(5-phosphoribosyl)imidazole-4-carboxamide  (cytosol)
   Genes: k141_42_201

6. Imidazole-glycerol-3-phosphate synthase (IG3PS), EC 2.4.2.-, 4.1.3.-
   L-Glutamine + 5-[(5-phospho-1-deoxyribulos-1-ylamino)methylideneamino]-1-(5-phosphoribosyl)imidazole-4-carboxamide => 5-Amino-1-(5-Phospho-D-ribosyl)imidazole-4-carboxamide + D-erythro-1-(Imidazol-4-yl)glycerol 3-phosphate + L-Glutamate + H+  (cytosol)
   Genes: k141_42_200 or k141_42_202 or (k141_42_200 and k141_42_202)

7. Imidazoleglycerol-phosphate dehydratase (IGPDH), EC 4.2.1.19
   D-erythro-1-(Imidazol-4-yl)glycerol 3-phosphate => H2O + 3-(Imidazol-4-yl)-2-oxopropyl phosphate  (cytosol)
   Genes: k141_42_203

8. Histidinol-phosphate transaminase (HSTPT), EC 2.6.1.9
   L-Glutamate + 3-(Imidazol-4-yl)-2-oxopropyl phosphate => 2-Oxoglutarate + L-Histidinol phosphate  (cytosol)
   Genes: k141_42_202 or k141_42_204 or k141_54_16 or k141_78_16 or k141_91_135 or (k141_42_202 and k141_42_204)

9. Histidinol-phosphatase (HISTP), EC 3.1.3.15
   H2O + L-Histidinol phosphate => L-Histidinol + Phosphate  (cytosol)
   Genes: k141_42_203 or k141_54_146

10. Histidinol dehydrogenase, cytosol (HDH), EC 1.1.1.23
   H2O + L-Histidinol + 2 Nicotinamide adenine dinucleotide => 3 H+ + L-Histidine + 2 Nicotinamide adenine dinucleotide - reduced  (cytosol)
   Genes: k141_42_205

11. Histidase r (HISDr), EC 4.3.1.3
   L-Histidine => Ammonium + Urocanate  (cytosol)

12. Urocanase (URCN), EC 4.2.1.49
   H2O + Urocanate => 4-Imidazolone-5-propanoate  (cytosol)

13. Histidinol dehydrogenase (HISTD), EC 1.1.1.23
   H2O + L-Histidinol + 2 Nicotinamide adenine dinucleotide => 3 H+ + L-Histidine + 2 Nicotinamide adenine dinucleotide - reduced  (cytosol)
   Genes: k141_42_205

14. Histidinol dehydrogenase step (Histidinal forming) (HISTDa)
   L-Histidinol + Nicotinamide adenine dinucleotide <=> H+ + L-histidinal + Nicotinamide adenine dinucleotide - reduced  (cytosol)
   Genes: k141_42_205

15. Histidinol dehydrogenase (histidine forming) (HISTDb)
   H2O + L-histidinal + Nicotinamide adenine dinucleotide => 2 H+ + L-Histidine + Nicotinamide adenine dinucleotide - reduced  (cytosol)
   Genes: k141_42_205

Genes: k141_42_206, k141_42_205, k141_42_203, k141_54_146, k141_42_202, k141_42_204, k141_54_16, k141_78_16, k141_91_135, k141_42_200, k141_42_199, k141_16_148, k141_42_201, k141_17_113, k141_51_374